AGORA2 Campylobacter concisus 13826: Vitamin B6 metabolism
Organism: Campylobacter concisus 13826
7 reactions and 7 genes.

1. Erythrose 4-phosphate dehydrogenase, EC 1.2.1.72
   D-Erythrose 4-phosphate + H2O + NAD+ ⇌ 4-Phospho-D-erythronate + 2 H+ + NADH  (cytosol)
   Genes: 360104.9.1563.peg

2. Erythronate 4-phosphate (4per) dehydrogenase, EC 1.1.1.290
   4-Phospho-D-erythronate + NAD+ ⇌ H+ + NADH + 2-Oxo-3-hydroxy-4-phosphobutanoate  (cytosol)
   Genes: 360104.9.581_4.peg

3. O-Phospho-4-hydroxy-L-threonine:2-oxoglutarate aminotransferase, EC 2.6.1.52
   L-glutamate + 2-Oxo-3-hydroxy-4-phosphobutanoate ⇌ 2-Oxoglutarate + O-Phospho-4-hydroxy-L-threonine  (cytosol)
   Genes: 360104.9.611.peg

4. 4-Hydroxy-L-threonine synthase, EC 4.2.3.1
   H2O + O-Phospho-4-hydroxy-L-threonine → 4-Hydroxy-L-threonine + phosphate  (cytosol)
   Genes: 6666666.58931.peg.1213 or 6666666.58931.peg.1333

5. Pyridoxamine Kinase, EC 2.7.1.35
   ATP + Pyridoxamine → ADP + H+ + Pyridoxamine 5-phosphate  (cytosol)
   Genes: 6666666.58931.peg.1426

6. Pyridoxal Kinase, EC 2.7.1.35
   ATP + Pyridoxal → ADP + H+ + Pyridoxal 5-phosphate  (cytosol)
   Genes: 360104.9.1405_11.peg

7. Pyridoxine Kinase, EC 2.7.1.35
   ATP + Pyridoxine → ADP + H+ + Pyridoxine 5-phosphate  (cytosol)
   Genes: 6666666.58931.peg.1426